A KEGG organism pathway
Organism: Geobacter sp. SVR (Prokaryotes > Bacteria > Thermodesulfobacteriota > Geobacter)
Genes are placed on KEGG's reference pathway by orthology. The organism may not use every step.

Reactions:
Chloroacetic acid => Glycolate. Chloroacetic acid + H2O <=> Glycolate + Hydrochloric acid (R05287, EC 3.8.1.2). Catalysed by 2-haloacid dehalogenase: gph (GSVR_43630).
trans-3-Chloro-2-propene-1-ol => trans-3-Chloroallyl aldehyde. trans-3-Chloro-2-propene-1-ol + NAD+ <=> trans-3-Chloroallyl aldehyde + NADH + H+ (R05233, EC 1.1.1.1). Catalysed by alcohol dehydrogenase, propanol-preferring: GSVR_10330.
cis-3-Chloro-2-propene-1-ol => cis-3-Chloroallyl aldehyde. cis-3-Chloro-2-propene-1-ol + NAD+ <=> cis-3-Chloroallyl aldehyde + NADH + H+ (R05234, EC 1.1.1.1). Catalysed by alcohol dehydrogenase, propanol-preferring: GSVR_10330.
Acetylene => Ethylene. Acetylene + Reduced ferredoxin + 2 H+ + ATP + H2O <=> Ethylene + Oxidized ferredoxin + ADP + Orthophosphate (R05496, EC 1.18.6.1). Catalysed by nitrogenase delta subunit: GSVR_33820; nitrogenase molybdenum-iron protein alpha chain: GSVR_19330, GSVR_24270, GSVR_33830, nifD (GSVR_40570); nitrogenase iron protein NifH: GSVR_16970, GSVR_24330, GSVR_24470, nifH_1 (GSVR_33840), nifH_2 (GSVR_40580); nitrogenase molybdenum-iron protein beta chain: GSVR_19320, GSVR_33810, nifK (GSVR_40560).

Name of this pathway: Chloroalkane and chloroalkene degradation - Geobacter sp. SVR
KEGG pathway gev00625
Class: Metabolism > Xenobiotics biodegradation and metabolism
